AGORA2 Streptococcus agalactiae GB00247: Vitamin B12 metabolism
Organism: Streptococcus agalactiae GB00247
10 reactions.

reaction | equation | compartment | EC | gene rule | PMID
Cobinamide adenyltransferase | ATP + Cobinamide + H+ <=> Adenosyl cobinamide + triphosphate(5-) | cytosol | 2.5.1.17 | - | -
Adenosyl cobinamide kinase | Adenosyl cobinamide + ATP => Adenosyl cobinamide phosphate + ADP + H+ | cytosol | 2.7.1.156 | - | -
Adenosyl cobinamide phosphate guanyltransferase | Adenosyl cobinamide phosphate + GTP + H+ => Adenosine-GDP-cobinamide + Diphosphate | cytosol | 2.7.1.156 | - | -
Adenosylcobalamin 5-phosphate synthase | Adenosine-GDP-cobinamide + N1-(alpha-D-ribosyl)-5,6-dimethylbenzimidazole => Adenosylcobalamin + GMP + H+ | cytosol | 3.1.3.73 | - | -
Oxygen Independent coproporphyrinogen-III oxidase | 2 S-Adenosyl-L-methionine + Coproporphyrinogen III => 2 CO2 + 2 5-Deoxyadenosine + 2 L-methionine + Protoporphyrinogen IX | cytosol | 1.3.99.22 | - | -
protoporphyrinogen oxidase (anaerobic) | 3 Fumarate + Protoporphyrinogen IX => Protoporphyrin + 3 Succinate | cytosol | 1.3.3.4 | - | -
alpha-ribazole 5-phosphate phosphatase | N1-(5-Phospho-alpha-D-ribosyl)-5,6-dimethylbenzimidazole + H2O => phosphate + N1-(alpha-D-ribosyl)-5,6-dimethylbenzimidazole | cytosol | 3.1.3.- | - | -
uroporphyrinogen methyltransferase | 2 S-Adenosyl-L-methionine + Uroporphyrinogen III => 2 S-Adenosyl-L-homocysteine + dihydrosirohydrochlorin + H+ | cytosol | 2.1.1.107 | - | -
sirohydrochlorin dehydrogenase (NAD) | dihydrosirohydrochlorin + NAD+ => H+ + NADH + sirohydrochlorin | cytosol | 1.3.1.76, 2.1.1.107 | - | -
sirohydrochlorin ferrochelatase | Fe2+ + sirohydrochlorin => 3 H+ + Siroheme | cytosol | 2.1.1.107, 1.3.1.76, 4.99.1.4 | - | -